Lipoic acid metabolism - Brevundimonas sp. NIBR11
KEGG pathway bren00785
Organism: Brevundimonas sp. NIBR11 (Prokaryotes > Bacteria > Alphaproteobacteria > Brevundimonas)
The steps and any description are KEGG's general ones. This genome's genes are matched to them by orthology.
Only part of this genome's gene assignments is listed here.
Class: Metabolism > Metabolism of cofactors and vitamins

## Pyruvate oxidation, pyruvate => acetyl-CoA (module M00307, complete in this genome)
Step 1: Pyruvate + Thiamin diphosphate => 2-(alpha-Hydroxyethyl)thiamine diphosphate. Pyruvate + Thiamin diphosphate <=> 2-(alpha-Hydroxyethyl)thiamine diphosphate + CO2 (R00014, EC 1.2.4.1). Catalysed by pyruvate dehydrogenase E1 component subunit alpha: acoA (KKHFBJBL_01380); pyruvate dehydrogenase E1 component subunit beta: dxs_1 (KKHFBJBL_01382).
Step 2: 2-(alpha-Hydroxyethyl)thiamine diphosphate + Enzyme N6-(lipoyl)lysine <=> [Dihydrolipoyllysine-residue acetyltransferase] S-acetyldihydrolipoyllysine + Thiamin diphosphate (R03270, EC 1.2.4.1). Catalysed by pyruvate dehydrogenase E1 component subunit alpha: acoA; pyruvate dehydrogenase E1 component subunit beta: dxs_1.
Step 3: [Dihydrolipoyllysine-residue acetyltransferase] S-acetyldihydrolipoyllysine => Acetyl-CoA + Enzyme N6-(dihydrolipoyl)lysine. Acetyl-CoA + Enzyme N6-(dihydrolipoyl)lysine <=> CoA + [Dihydrolipoyllysine-residue acetyltransferase] S-acetyldihydrolipoyllysine (R02569, EC 2.3.1.12). Catalysed by pyruvate dehydrogenase E2 component (dihydrolipoyllysine-residue acetyltransferase): pdhC (KKHFBJBL_01385).
* Alternative to steps 1-3: Pyruvate => Acetyl-CoA. Pyruvate + CoA + NAD+ <=> Acetyl-CoA + CO2 + NADH + H+ (R00209, EC 1.2.1.104). Catalysed by pyruvate dehydrogenase E1 component subunit alpha: acoA; pyruvate dehydrogenase E1 component subunit beta: dxs_1; dihydrolipoyl dehydrogenase: lpdV (KKHFBJBL_02625); pyruvate dehydrogenase E2 component (dihydrolipoyllysine-residue acetyltransferase): pdhC.
Step 4: Enzyme N6-(dihydrolipoyl)lysine <=> Enzyme N6-(lipoyl)lysine. Enzyme N6-(dihydrolipoyl)lysine + NAD+ <=> Enzyme N6-(lipoyl)lysine + NADH + H+ (R07618, EC 1.8.1.4). Catalysed by dihydrolipoyl dehydrogenase: lpdV.

## Lipoic acid biosynthesis, plants and bacteria, octanoyl-ACP => dihydrolipoyl-E2/H (module M00881, complete in this genome)
Step 1: Octanoyl-[acp] => [Lipoyl-carrier protein E2]-N6-octanoyl-L-lysine. Octanoyl-[acp] + Lipoyl-carrier protein E2 <=> [Lipoyl-carrier protein E2]-N6-octanoyl-L-lysine + Acyl-carrier protein (R12427, EC 2.3.1.181). Catalysed by lipoyl(octanoyl) transferase: lipB (KKHFBJBL_00861).
Step 2: [Lipoyl-carrier protein E2]-N6-octanoyl-L-lysine => Enzyme N6-(dihydrolipoyl)lysine. [Lipoyl-carrier protein E2]-N6-octanoyl-L-lysine + [Fe-S] cluster scaffold protein carrying a [4Fe-4S]2+ cluster + 2 S-Adenosyl-L-methionine + 2 Reduced [2Fe-2S] ferredoxin + 8 H+ <=> Enzyme N6-(dihydrolipoyl)lysine + [Fe-S] cluster scaffold protein + 2 Hydrogen sulfide + 4 Fe2+ + 2 L-Methionine + 2 5'-Deoxyadenosine + 2 Oxidized [2Fe-2S] ferredoxin (R12423, EC 2.8.1.8). Catalysed by lipoyl synthase: lipA (KKHFBJBL_01370).
Step 3: From the substrate of step 1: Octanoyl-[acp] => [Glycine cleavage system H]-N6-octanoyl-L-lysine. Octanoyl-[acp] + Glycine cleavage system H <=> [Glycine cleavage system H]-N6-octanoyl-L-lysine + Acyl-carrier protein (R12428, EC 2.3.1.181). Catalysed by lipoyl(octanoyl) transferase: lipB.
Step 4: [Glycine cleavage system H]-N6-octanoyl-L-lysine => Dihydrolipoylprotein. [Glycine cleavage system H]-N6-octanoyl-L-lysine + [Fe-S] cluster scaffold protein carrying a [4Fe-4S]2+ cluster + 2 S-Adenosyl-L-methionine + 2 Reduced [2Fe-2S] ferredoxin + 8 H+ <=> Dihydrolipoylprotein + [Fe-S] cluster scaffold protein + 2 Hydrogen sulfide + 4 Fe2+ + 2 L-Methionine + 2 5'-Deoxyadenosine + 2 Oxidized [2Fe-2S] ferredoxin (R12424, EC 2.8.1.8). Catalysed by lipoyl synthase: lipA.

## Glycine cleavage system (module M00621, partly present)
Step 1: Glycine + Lipoylprotein <=> [Protein]-S8-aminomethyldihydrolipoyllysine + CO2 (R03425, EC 1.4.4.2). Catalysed by glycine cleavage system P protein (glycine dehydrogenase) subunit 1: gcvPA (KKHFBJBL_01967).
Step 2: [Protein]-S8-aminomethyldihydrolipoyllysine + Tetrahydrofolate <=> Dihydrolipoylprotein + 5,10-Methylenetetrahydrofolate + Ammonia (R04125, EC 2.1.2.10). Catalysed by glycine cleavage system T protein (aminomethyltransferase): gcvT (KKHFBJBL_01969).
Step 3: Dihydrolipoylprotein <=> Lipoylprotein. Dihydrolipoylprotein + NAD+ <=> Lipoylprotein + NADH + H+ (R03815, EC 1.8.1.4). Catalysed by dihydrolipoyl dehydrogenase: lpdV.
Step 4: From the substrate of step 2: Glycine + Tetrahydrofolate => Ammonia + 5,10-Methylenetetrahydrofolate. Glycine + Tetrahydrofolate + NAD+ <=> 5,10-Methylenetetrahydrofolate + Ammonia + CO2 + NADH + H+ (R01221, EC 1.4.1.27). Catalysed by glycine cleavage system P protein (glycine dehydrogenase) subunit 1: gcvPA; dihydrolipoyl dehydrogenase: lpdV; glycine cleavage system T protein (aminomethyltransferase): gcvT; glycine cleavage system H protein: gcvH (KKHFBJBL_01968).

## Further reactions
* 2-Oxoglutarate + Thiamin diphosphate => 3-Carboxy-1-hydroxypropyl-ThPP. 2-Oxoglutarate + Thiamin diphosphate <=> 3-Carboxy-1-hydroxypropyl-ThPP + CO2 (R00621, EC 1.2.4.2). Catalysed by 2-oxoglutarate dehydrogenase E1 component: sucA (KKHFBJBL_02779).
* 3-Carboxy-1-hydroxypropyl-ThPP + Enzyme N6-(lipoyl)lysine <=> [Dihydrolipoyllysine-residue succinyltransferase] S-succinyldihydrolipoyllysine + Thiamin diphosphate (R03316, EC 1.2.4.2). Catalysed by 2-oxoglutarate dehydrogenase E1 component: sucA.
* Links Thiamin diphosphate + 3-Methyl-2-oxobutanoic acid and 2-Methyl-1-hydroxypropyl-ThPP. 3-Methyl-2-oxobutanoic acid + Thiamin diphosphate <=> 2-Methyl-1-hydroxypropyl-ThPP + CO2 (R07599, EC 1.2.4.4). Catalysed by 2-oxoisovalerate dehydrogenase E1 component subunit alpha: bkdA1 (KKHFBJBL_02622); 2-oxoisovalerate dehydrogenase E1 component subunit beta: bkdA2 (KKHFBJBL_02623).
* Links 2-Methyl-1-hydroxypropyl-ThPP + Enzyme N6-(lipoyl)lysine and Thiamin diphosphate + [Dihydrolipoyllysine-residue (2-methylpropanoyl)transferase] S-(2-methylpropanoyl)dihydrolipoyllysine. 2-Methyl-1-hydroxypropyl-ThPP + Enzyme N6-(lipoyl)lysine <=> [Dihydrolipoyllysine-residue (2-methylpropanoyl)transferase] S-(2-methylpropanoyl)dihydrolipoyllysine + Thiamin diphosphate (R07600, EC 1.2.4.4). Catalysed by 2-oxoisovalerate dehydrogenase E1 component subunit alpha: bkdA1; 2-oxoisovalerate dehydrogenase E1 component subunit beta: bkdA2.
* Links Thiamin diphosphate + 4-Methyl-2-oxopentanoate and 3-Methyl-1-hydroxybutyl-ThPP. 4-Methyl-2-oxopentanoate + Thiamin diphosphate <=> 3-Methyl-1-hydroxybutyl-ThPP + CO2 (R07601, EC 1.2.4.4). Catalysed by 2-oxoisovalerate dehydrogenase E1 component subunit alpha: bkdA1; 2-oxoisovalerate dehydrogenase E1 component subunit beta: bkdA2.
* Links 3-Methyl-1-hydroxybutyl-ThPP + Enzyme N6-(lipoyl)lysine and Thiamin diphosphate + [Dihydrolipoyllysine-residue (2-methylpropanoyl)transferase] S-(3-methylbutanoyl)dihydrolipoyllysine. 3-Methyl-1-hydroxybutyl-ThPP + Enzyme N6-(lipoyl)lysine <=> [Dihydrolipoyllysine-residue (2-methylpropanoyl)transferase] S-(3-methylbutanoyl)dihydrolipoyllysine + Thiamin diphosphate (R07602, EC 1.2.4.4). Catalysed by 2-oxoisovalerate dehydrogenase E1 component subunit alpha: bkdA1; 2-oxoisovalerate dehydrogenase E1 component subunit beta: bkdA2.
* Links Thiamin diphosphate + (S)-3-Methyl-2-oxopentanoic acid and 2-Methyl-1-hydroxybutyl-ThPP. (S)-3-Methyl-2-oxopentanoic acid + Thiamin diphosphate <=> 2-Methyl-1-hydroxybutyl-ThPP + CO2 (R07603, EC 1.2.4.4). Catalysed by 2-oxoisovalerate dehydrogenase E1 component subunit alpha: bkdA1; 2-oxoisovalerate dehydrogenase E1 component subunit beta: bkdA2.
* Links 2-Methyl-1-hydroxybutyl-ThPP + Enzyme N6-(lipoyl)lysine and Thiamin diphosphate + [Dihydrolipoyllysine-residue (2-methylpropanoyl)transferase] S-(2-methylbutanoyl)dihydrolipoyllysine. 2-Methyl-1-hydroxybutyl-ThPP + Enzyme N6-(lipoyl)lysine <=> [Dihydrolipoyllysine-residue (2-methylpropanoyl)transferase] S-(2-methylbutanoyl)dihydrolipoyllysine + Thiamin diphosphate (R07604, EC 1.2.4.4). Catalysed by 2-oxoisovalerate dehydrogenase E1 component subunit alpha: bkdA1; 2-oxoisovalerate dehydrogenase E1 component subunit beta: bkdA2.
* [Dihydrolipoyllysine-residue succinyltransferase] S-glutaryldihydrolipoyllysine => Enzyme N6-(dihydrolipoyl)lysine + Glutaryl-CoA. Glutaryl-CoA + Enzyme N6-(dihydrolipoyl)lysine <=> CoA + [Dihydrolipoyllysine-residue succinyltransferase] S-glutaryldihydrolipoyllysine (R02571, EC 2.3.1.61). Catalysed by 2-oxoglutarate dehydrogenase E2 component (dihydrolipoamide succinyltransferase): KKHFBJBL_02778.
* [Dihydrolipoyllysine-residue succinyltransferase] S-succinyldihydrolipoyllysine => Succinyl-CoA + Enzyme N6-(dihydrolipoyl)lysine. Succinyl-CoA + Enzyme N6-(dihydrolipoyl)lysine <=> CoA + [Dihydrolipoyllysine-residue succinyltransferase] S-succinyldihydrolipoyllysine (R02570, EC 2.3.1.61). Catalysed by 2-oxoglutarate dehydrogenase E2 component (dihydrolipoamide succinyltransferase): KKHFBJBL_02778.

## Modules complete in this genome
* Pyruvate oxidation, pyruvate => acetyl-CoA (M00307)
* Lipoic acid biosynthesis, plants and bacteria, octanoyl-ACP => dihydrolipoyl-E2/H (M00881)
